Pyruvate metabolism in Listeria monocytogenes serotype 1/2b str. 10-0810
Subsystem of 1196163.3 (emmamglass/PATHGENN), a genome-scale metabolic model of Listeria monocytogenes serotype 1/2b str. 10-0810. It holds 13 reactions and 25 genes.
The model file names no subsystems; reactions are grouped by the subsystem or pathway that their identifiers have in BiGG, VMH, KEGG or MetaCyc, so a group may be only a fragment of its pathway.
The model names genes by KEGG entries, such as spiu:SPICUR_03650. These are probably homologs, not this organism's own genes.

1. L-Lactate Dehydrogenase (Ferricytochrome), EC 1.1.2.3
   2 Cytochrome c3+ + L-Lactate ⇌ 2 Cytochrome c2+ + Pyruvate + 2 H+  (cytosol)
   Genes: spiu:SPICUR_03650

2. NTP:pyruvate O2-phosphotransferase, EC 2.7.1.40
   NTP + Pyruvate ⇌ NDP + Phosphoenolpyruvate + H+  (cytosol)
   Genes: lmf:LMOf2365_1592

3. 'malic' enzyme, EC 1.1.1.38, 1.1.1.39
   NAD + L-Malate ⇌ NADH + CO2 + Pyruvate  (cytosol)
   Genes: lmot:LMOSLCC2540_1996

4. Pyruvate Formate Lyase, EC 2.3.1.54
   CoA + Pyruvate ⇌ Acetyl-CoA + Formate  (cytosol)
   Genes: lmo:lmo1917 or lmf:LMOf2365_1425

5. Acetyl Adenylate:Coa Acetyltransferase, EC 6.2.1.1
   CoA + Acetyl adenylate ⇌ AMP + Acetyl-CoA + H+  (cytosol)
   Genes: llm:llmg_0627 or lmf:LMOf2365_2700

6. Acetyl-CoA:propanoate CoA-transferase, EC 2.8.3.1
   Acetyl-CoA + Propionate ⇌ Acetate + Propionyl-CoA  (cytosol)
   Genes: lmf:LMOf2365_2204

7. ATP:acetate adenylyltransferase, EC 6.2.1.1
   ATP + Acetate → Acetyl adenylate + PPi  (cytosol)
   Genes: llm:llmg_0627 or lmf:LMOf2365_2700

8. ATP:pyruvate, water phosphotransferase, EC 2.7.9.2
   H2O + ATP + Pyruvate → Phosphate + AMP + Phosphoenolpyruvate + 3 H+  (cytosol)
   Genes: lmo:lmo0411

9. Pyruvate:oxygen 2-oxidoreductase (phosphorylating), EC 1.2.3.3
   O2 + Phosphate + Pyruvate + H+ → Acetylphosphate + CO2 + H2O2  (cytosol)
   Genes: lmon:LMOSLCC2376_0701

10. Acylphosphatase, EC 3.6.1.7
   H2O + Acetylphosphate → Phosphate + Acetate + H+  (cytosol)
   Genes: lmo:lmo1381

11. Ppdk, EC 2.7.9.1
   ATP + Phosphate + Pyruvate → PPi + AMP + Phosphoenolpyruvate + 2 H+  (cytosol)
   Genes: lmoz:LM1816_11527

12. Glyoxalase Ii, EC 3.1.2.6
   (R)-S-Lactoylglutathione + H2O ⇌ D-Lactate + GSH + H+  (cytosol)
   Genes: myg:ASO20_01050 or phx:KGNDJEFE_00345 or asul:DFR86_10350 or lmf:LMOf2365_2199 or haxi:HAALTHF_35130n or ttk:TST_0095 or hals:D7D81_10885 or gsn:YC6258_03385

13. (R)-S-Lactoylglutathione methylglyoxal-lyase (isomerizing), EC 4.4.1.5
   (R)-S-Lactoylglutathione ⇌ GSH + 2-Oxopropanal  (cytosol)
   Genes: pod:PODO_20160 or cohn:KCTCHS21_57290 or lmf:LMOf2365_2200 or lmh:LMHCC_2230 or lmf:LMOf2365_1897